One subsystem of AP024503 (sDiegoMart/coralme), a genome-scale metabolic model of an organism or community that the file does not name: 5 reactions and 10 genes.
The model file names no subsystems; reactions are grouped by the subsystem or pathway that their identifiers have in BiGG, VMH, KEGG or MetaCyc, so a group may be only a fragment of its pathway.

- H2O + NADP+ + Betaine aldehyde => 2 H+ + NADPH + Glycine betaine in the cytosol. Betaine-aldehyde dehydrogenase (EC 1.2.1.8), encoded by G_PA14_70950 [PproGo58_54480]. Rhea 30067, 30068; KEGG R02566; MetaNetX MNXR96238.
- H2O + Choline sulfate => H+ + Sulfate + Choline in the cytosol. CHOLINE-SULFATASE-RXN (EC 3.1.6.6), encoded by G_PA14_00380 [PproGo58_00310]. Rhea 20820, 20821; KEGG R01028; MetaNetX MNXR96704.
- NAD+ + L-Carnitine => H+ + NADH + 3 dehydrocarnitine in the cytosol. Carnitine 3 dehydrogenase (EC 1.1.1.108, 3.1.2.-), encoded by G_PA14_71120 [PproGo58_54360] and G_PA14_71140 [PproGo58_54350].
- H2O + Glycine betaine coenzyme A => H+ + CoA + Glycine betaine in the cytosol. Glycine betaine CoA thioesterase (EC 2.8.3.5), encoded by G_PA14_38660 [PproGo58_22180] and G_PA14_38640 [PproGo58_22170].
- H2O + FMN + N,N-Dimethylglycine <=> Formaldehyde + Reduced FMN + Sarcosine in the cytosol. Dimethylglycine dehydrogenase (EC 3.4.13.19), encoded by G_PA14_71240 [PproGo58_54240] and G_PA14_71250 [PproGo58_54230] and G_PA14_71260 [PproGo58_54220] and G_PA14_71280 [PproGo58_54210].

Genes: G_PA14_70950, G_PA14_00380, G_PA14_71120, G_PA14_71140, G_PA14_38660, G_PA14_38640, G_PA14_71240, G_PA14_71250, G_PA14_71260, G_PA14_71280

Subsystem: Alternate Carbon and Nitrogen source, Amines and Polyamines Metabolism